A KEGG organism pathway
Organism: Bradyrhizobium sp. Ash2021 (Prokaryotes > Bacteria > Alphaproteobacteria > Bradyrhizobium)
The steps and any description are KEGG's general ones. This genome's genes are matched to them by orthology.
Only part of this genome's gene assignments is listed here.

Reactions:
5-Oxopentanoate <=> Glutarate. 5-Oxopentanoate + NAD+ + H2O <=> Glutarate + NADH + H+ (R02401, EC 1.2.1.20). Catalysed by succinate-semialdehyde dehydrogenase / glutarate-semialdehyde dehydrogenase: NL528_00120.
(S)-2-Hydroxyglutarate => 2-Oxoglutarate. (S)-2-Hydroxyglutarate + Quinone <=> 2-Oxoglutarate + Hydroquinone (R12217, EC 1.1.5.13). Catalysed by (S)-2-hydroxyglutarate dehydrogenase: lhgO (NL528_08165).
Glutaryl-CoA => Crotonoyl-CoA. Glutaryl-CoA + Electron-transferring flavoprotein <=> Crotonoyl-CoA + Reduced electron-transferring flavoprotein + CO2 (R02488, EC 1.3.8.6). Catalysed by glutaryl-CoA dehydrogenase: NL528_13630, NL528_18175, NL528_39650.
Crotonoyl-CoA => (S)-3-Hydroxybutanoyl-CoA. (S)-3-Hydroxybutanoyl-CoA <=> Crotonoyl-CoA + H2O (R03026, EC 4.2.1.17). Catalysed by enoyl-CoA hydratase: NL528_16680; 3-hydroxyacyl-CoA dehydrogenase / enoyl-CoA hydratase / 3-hydroxybutyryl-CoA epimerase: NL528_04835, NL528_12465.
(S)-3-Hydroxybutanoyl-CoA <=> Acetoacetyl-CoA. (S)-3-Hydroxybutanoyl-CoA + NAD+ <=> Acetoacetyl-CoA + NADH + H+ (R01975, EC 1.1.1.35). Catalysed by 3-hydroxyacyl-CoA dehydrogenase / enoyl-CoA hydratase / 3-hydroxybutyryl-CoA epimerase: NL528_04835, NL528_12465.
Acetoacetyl-CoA => Acetyl-CoA. 2 Acetyl-CoA <=> CoA + Acetoacetyl-CoA (R00238, EC 2.3.1.9). Catalysed by acetyl-CoA C-acetyltransferase: NL528_04830, NL528_08400, NL528_12460, NL528_16100, NL528_19425, NL528_19500, NL528_27465, NL528_33335, NL528_44080.
D-Lysine <=> 6-Amino-2-oxohexanoate (R13034). Catalysed by D-lysine oxidase: NL528_15795.
[Dihydrolipoyllysine-residue succinyltransferase] S-glutaryldihydrolipoyllysine => Glutaryl-CoA. Glutaryl-CoA + Enzyme N6-(dihydrolipoyl)lysine <=> CoA + [Dihydrolipoyllysine-residue succinyltransferase] S-glutaryldihydrolipoyllysine (R02571, EC 2.3.1.61). Catalysed by 2-oxoglutarate dehydrogenase E2 component (dihydrolipoamide succinyltransferase): odhB (NL528_02230).
Enzyme N6-(dihydrolipoyl)lysine => Enzyme N6-(lipoyl)lysine. Enzyme N6-(dihydrolipoyl)lysine + NAD+ <=> Enzyme N6-(lipoyl)lysine + NADH + H+ (R07618, EC 1.8.1.4). Catalysed by dihydrolipoyl dehydrogenase: lpdA (NL528_02240), lpdA (NL528_25110).
L-Lysine <=> (3S)-3,6-Diaminohexanoate (R00461, EC 5.4.3.2). Catalysed by lysine 2,3-aminomutase: NL528_21265.
Acetoacetate + Butanoyl-CoA => Acetoacetyl-CoA. Butanoyl-CoA + Acetoacetate <=> Butanoic acid + Acetoacetyl-CoA (R01365, EC 2.8.3.9). Catalysed by acetate CoA/acetoacetate CoA-transferase alpha subunit: NL528_37540; acetate CoA/acetoacetate CoA-transferase beta subunit: NL528_37545.
D-Lysine <=> 6-Amino-2-oxohexanoate. D-Lysine + 2-Oxo acid <=> 6-Amino-2-oxohexanoate + D-Amino acid (R02851, EC 2.6.1.21). Catalysed by D-alanine transaminase: NL528_09460.
4-Trimethylammoniobutanal => 4-Trimethylammoniobutanoate. 4-Trimethylammoniobutanal + NAD+ + H2O <=> 4-Trimethylammoniobutanoate + NADH + H+ (R03283, EC 1.2.1.3). Catalysed by aldehyde dehydrogenase (NAD+): NL528_15545, NL528_18160.

Name of this pathway: Lysine degradation - Bradyrhizobium sp. Ash2021
KEGG pathway braa00310
Class: Metabolism > Amino acid metabolism
